TCA cycle in an organism or community that the file does not name
Subsystem of 4359 (SBRG/Pseudomonas_putida_GEMs), a genome-scale metabolic model of an organism or community that the file does not name. It holds 3 reactions and 5 genes.
The model file names no subsystems; reactions are grouped by the subsystem or pathway that their identifiers have in BiGG, VMH, KEGG or MetaCyc, so a group may be only a fragment of its pathway.

1. pyruvate carboxylase (PC), EC 6.4.1.1
   ATP + Bicarbonate + Pyruvate -> ADP + H+ + Oxaloacetate + Phosphate  (cytosol)
   Genes: PP_5347 and PP_5346

2. Pyruvate dehydrogenase dihydrolipoamide dehydrogenase reversible (PDHcr), EC 1.8.1.4
   Dihydrolipoamide + NAD+ <-> H+ + Lipoamide + NADH  (cytosol)
   Genes: PP_5366 or PP_4187

3. oxoglutarate dehydrogenase lipoamide (AKGDa), EC 1.2.4.2
   2-Oxoglutarate + H+ + Lipoamide -> CO2 + S Succinyldihydrolipoamide  (cytosol)
   Genes: sucA